A KEGG organism pathway
Organism: Streptococcus pyogenes MGAS10394 (serotype M6) (Prokaryotes > Bacteria > Bacilli > Streptococcus)
The steps and any description are KEGG's general ones. This genome's genes are matched to them by orthology.

[Reaction sequence 1]
1. L-Glutamine => Carbamoyl phosphate. 2 ATP + L-Glutamine + HCO3- + H2O <=> 2 ADP + Orthophosphate + L-Glutamate + Carbamoyl phosphate (R00575, EC 6.3.5.5). Catalysed by carbamoyl-phosphate synthase large subunit: M6_Spy0662; carbamoyl-phosphate synthase small subunit: M6_Spy0660.
2. Carbamoyl phosphate => N-Carbamoyl-L-aspartate. Carbamoyl phosphate + L-Aspartate <=> Orthophosphate + N-Carbamoyl-L-aspartate (R01397, EC 2.1.3.2). Catalysed by aspartate carbamoyltransferase catalytic subunit: M6_Spy0659.
3. N-Carbamoyl-L-aspartate <=> (S)-Dihydroorotate. (S)-Dihydroorotate + H2O <=> N-Carbamoyl-L-aspartate (R01993, EC 3.5.2.3). Catalysed by dihydroorotase: M6_Spy0726.
4. (S)-Dihydroorotate <=> Orotate. (S)-Dihydroorotate + Fumarate <=> Orotate + Succinate (R01867, EC 1.3.98.1). Catalysed by dihydroorotate dehydrogenase (fumarate): M6_Spy1191.
5. Orotate + 5-Phospho-alpha-D-ribose 1-diphosphate <=> Orotidine 5'-phosphate. Orotidine 5'-phosphate + Diphosphate <=> Orotate + 5-Phospho-alpha-D-ribose 1-diphosphate (R01870, EC 2.4.2.10). Catalysed by orotate phosphoribosyltransferase: M6_Spy0721.
6. Orotidine 5'-phosphate => UMP. Orotidine 5'-phosphate <=> UMP + CO2 (R00965, EC 4.1.1.23). Catalysed by orotidine-5'-phosphate decarboxylase: M6_Spy0720.

[Reaction sequence 2 (genes listed for only part of it)]
1. UDP => dUDP. dUDP + Thioredoxin disulfide + H2O <=> Thioredoxin + UDP (R02018, EC 1.17.4.1). Catalysed by ribonucleoside-diphosphate reductase alpha chain: M6_Spy1097, M6_Spy0374; ribonucleoside-diphosphate reductase beta chain: M6_Spy1098, M6_Spy0372.
2. dUDP <=> dUTP. Reaction R02331. No gene is listed for this step.
3. dUTP => dUMP. dUTP + H2O <=> dUMP + Diphosphate (R02100, EC 3.6.1.23). Catalysed by dUTP diphosphatase: M6_Spy0230.
4. dUMP => dTMP. dUMP + 5,10-Methylenetetrahydrofolate <=> Dihydrofolate + dTMP (R02101, EC 2.1.1.45). Catalysed by thymidylate synthase: M6_Spy0705.
5. dTMP => dTDP. ATP + dTMP <=> ADP + dTDP (R02094, EC 2.7.4.9). Catalysed by dTMP kinase: M6_Spy0356.
6. dTDP <=> dTTP. Reaction R02093. No gene is listed for this step.

[Reaction sequence 3 (genes listed for only part of it)]
1. UMP <=> UDP. ATP + UMP <=> ADP + UDP (R00158, EC 2.7.4.22). Catalysed by uridylate kinase: M6_Spy0404.
2. UDP <=> UTP. Reaction R00156. No gene is listed for this step.
3. UTP => CTP. ATP + UTP + Ammonia <=> ADP + Orthophosphate + CTP (R00571, EC 6.3.4.2). Catalysed by CTP synthase: M6_Spy1618. Alternatively: ATP + UTP + L-Glutamine + H2O <=> ADP + Orthophosphate + CTP + L-Glutamate (R00573, EC 6.3.4.2). Catalysed by CTP synthase: M6_Spy1618.
4. CTP <=> CDP. Reaction R00570. No gene is listed for this step.

[Further reactions]
  3-Oxopropanoate => 3-Hydroxypropanoate. 3-Hydroxypropanoate + NADP+ <=> 3-Oxopropanoate + NADPH + H+ (R09289, EC 1.1.1.-). Catalysed by 3-hydroxy acid dehydrogenase / malonic semialdehyde reductase: M6_Spy0849.
  Uracil => UMP. UMP + Diphosphate <=> Uracil + 5-Phospho-alpha-D-ribose 1-diphosphate (R00966, EC 2.4.2.9). Catalysed by uracil phosphoribosyltransferase: M6_Spy0353; pyrimidine operon attenuation protein / uracil phosphoribosyltransferase: M6_Spy0657.
  UMP => Uridine. UMP + H2O <=> Uridine + Orthophosphate (R00963, EC 3.1.3.5). Catalysed by 5'-nucleotidase: M6_Spy0695.
  Uridine => UMP. ATP + Uridine <=> ADP + UMP (R00964, EC 2.7.1.48). Catalysed by uridine kinase: M6_Spy1090.
  Uridine => UMP. UTP + Uridine <=> UDP + UMP (R00967). Catalysed by uridine kinase: M6_Spy1090.
  Uridine => UMP. GTP + Uridine <=> GDP + UMP (R00968, EC 2.7.1.48). Catalysed by uridine kinase: M6_Spy1090.
  Uridine => UMP. ITP + Uridine <=> IDP + UMP (R00970). Catalysed by uridine kinase: M6_Spy1090.
  Uridine <=> Uracil. Uridine + Orthophosphate <=> Uracil + alpha-D-Ribose 1-phosphate (R01876, EC 2.4.2.3). Catalysed by uridine phosphorylase: M6_Spy1599.
  Uridine => UMP. dGTP + Uridine <=> dGDP + UMP (R01880). Catalysed by uridine kinase: M6_Spy1090.
  Uridine => UMP. dTTP + Uridine <=> dTDP + UMP (R02097). Catalysed by uridine kinase: M6_Spy1090.
  Uridine => UMP. dCTP + Uridine <=> dCDP + UMP (R02327). Catalysed by uridine kinase: M6_Spy1090.
  Uridine => UMP. dUTP + Uridine <=> dUDP + UMP (R02332). Catalysed by uridine kinase: M6_Spy1090.
  dUMP => dUDP. ATP + dUMP <=> ADP + dUDP (R02098, EC 2.7.4.9). Catalysed by dTMP kinase: M6_Spy0356.
  dUMP => Deoxyuridine. dUMP + H2O <=> Deoxyuridine + Orthophosphate (R02102, EC 3.1.3.5). Catalysed by 5'-nucleotidase: M6_Spy0695.
  Deoxyuridine => dUMP. ATP + Deoxyuridine <=> ADP + dUMP (R02099, EC 2.7.1.21). Catalysed by thymidine kinase: M6_Spy0858.
  Deoxyuridine <=> Uracil. Deoxyuridine + Orthophosphate <=> Uracil + 2-Deoxy-D-ribose 1-phosphate (R02484, EC 2.4.2.3). Catalysed by uridine phosphorylase: M6_Spy1599.
  dTMP => Thymidine. dTMP + H2O <=> Thymidine + Orthophosphate (R01569, EC 3.1.3.5). Catalysed by 5'-nucleotidase: M6_Spy0695.
  Thymidine => dTMP. ATP + Thymidine <=> ADP + dTMP (R01567, EC 2.7.1.21). Catalysed by thymidine kinase: M6_Spy0858.
  UTP => dUTP. UTP + Formate <=> dUTP + CO2 + H2O (R11635, EC 1.1.98.6). Catalysed by ribonucleoside-triphosphate reductase (formate): M6_Spy1792.
  Cytidine => CMP. ATP + Cytidine <=> ADP + CMP (R00513, EC 2.7.1.48). Catalysed by uridine kinase: M6_Spy1090.
  CMP => Cytidine. CMP + H2O <=> Cytidine + Orthophosphate (R00511, EC 3.1.3.5). Catalysed by 5'-nucleotidase: M6_Spy0695.
  Cytidine => CMP. UTP + Cytidine <=> UDP + CMP (R00516). Catalysed by uridine kinase: M6_Spy1090.
  CMP <=> CDP. ATP + CMP <=> ADP + CDP (R00512, EC 2.7.4.25). Catalysed by CMP/dCMP kinase: M6_Spy0635.
  CDP => dCDP. dCDP + Thioredoxin disulfide + H2O <=> Thioredoxin + CDP (R02024, EC 1.17.4.1). Catalysed by ribonucleoside-diphosphate reductase alpha chain: M6_Spy1097, M6_Spy0374; ribonucleoside-diphosphate reductase beta chain: M6_Spy1098, M6_Spy0372.
  dCMP => dUMP. dCMP + H2O <=> dUMP + Ammonia (R01663, EC 3.5.4.12). Catalysed by dCMP deaminase: M6_Spy1537.
  dCMP => Deoxycytidine. dCMP + H2O <=> Deoxycytidine + Orthophosphate (R01664, EC 3.1.3.5). Catalysed by 5'-nucleotidase: M6_Spy0695.
  dCMP <=> dCDP. ATP + dCMP <=> ADP + dCDP (R01665, EC 2.7.4.25). Catalysed by CMP/dCMP kinase: M6_Spy0635.
  Deoxycytidine => Deoxyuridine. Deoxycytidine + H2O <=> Deoxyuridine + Ammonia (R02485, EC 3.5.4.5). Catalysed by cytidine deaminase: M6_Spy0932.
  Cytidine => CMP. GTP + Cytidine <=> GDP + CMP (R00517, EC 2.7.1.48). Catalysed by uridine kinase: M6_Spy1090.
  Cytidine => CMP. dATP + Cytidine <=> dADP + CMP (R01548). Catalysed by uridine kinase: M6_Spy1090.
  Cytidine => Uridine. Cytidine + H2O <=> Uridine + Ammonia (R01878, EC 3.5.4.5). Catalysed by cytidine deaminase: M6_Spy0932.
  Cytidine => CMP. dGTP + Cytidine <=> dGDP + CMP (R02091). Catalysed by uridine kinase: M6_Spy1090.
  Cytidine => CMP. dCTP + Cytidine <=> dCDP + CMP (R02371). Catalysed by uridine kinase: M6_Spy1090.
  Cytidine => CMP. dUTP + Cytidine <=> dUDP + CMP (R02372). Catalysed by uridine kinase: M6_Spy1090.
  CTP => dCTP. CTP + Formate <=> dCTP + CO2 + H2O (R11636, EC 1.1.98.6). Catalysed by ribonucleoside-triphosphate reductase (formate): M6_Spy1792.

The pathway described above: Pyrimidine metabolism - Streptococcus pyogenes MGAS10394 (serotype M6)
KEGG pathway spa00240
Class: Metabolism > Nucleotide metabolism
